Fructose and mannose metabolism in Escherichia coli
Subsystem of Escherichia coli str. K-12 substr. MG1655 (cgj-tang/MAMBO_MCMC_run), a genome-scale metabolic model of Escherichia coli. It holds 4 reactions and 4 genes.
The model file names no subsystems; reactions are grouped by the subsystem or pathway that their identifiers have in BiGG, VMH, KEGG or MetaCyc, so a group may be only a fragment of its pathway.

reaction | equation | compartment | EC | gene rule | PMID
FBA2: D-Fructose 1-phosphate D-glyceraldehyde-3-phosphate-lyase | D-Fructose 1-phosphate <-> Dihydroxyacetone phosphate + D-Glyceraldehyde | cytosol | 4.1.2.13 | 0000000.0.peg.3020 | -
GFUCS: GDP-L-fucose synthase | GDP-4-dehydro-6-deoxy-alpha-D-mannose(2-) + H+ + NADPH -> GDP-L-fucose(2-) + NADP+ | cytosol | 1.1.1.271 | 0000000.0.peg.2129 | -
MANA4: Alpha-galactosidase (EC 3.2.1.22) | H2O + mannotriose (beta-1,4) <-> D-Galactose + Melibiose | cytosol | 3.2.1.22 | 0000000.0.peg.4250 | -
SBTD_D2: D-sorbitol dehydrogenase (D-fructose producing) | NAD+ + D-glucitol -> D-Fructose + H+ + NADH | cytosol | 1.1.1.14 | 0000000.0.peg.4505 | -